Cardiolipin Biosynthesis CL(14:0/16:0/18:0/20:5(5Z,8Z,11Z,14Z,17Z)) (SMP0082832, PW083850)

Organism: Caenorhabditis elegans
Category: Metabolic

Summary
Cardiolipin (CL) is an important component of the inner mitochondrial membrane where it constitutes about 20% of the total lipid composition. It is essential for the optimal function of numerous enzymes that are involved in mitochondrial energy metabolism (Wikipedia). Cardiolipin biosynthesis occurs mainly in the mitochondria, but there also exists an alternative synthesis route for CDP-diacylglycerol that takes place in the endoplasmic reticulum. This second route may supplement this pathway. All membrane-localized enzymes are coloured dark green in the image. First, dihydroxyacetone phosphate (or glycerone phosphate) from glycolysis is used by the cytosolic enzyme glycerol-3-phosphate dehydrogenase [NAD(+)] to synthesize sn-glycerol 3-phosphate. Second, the mitochondrial outer membrane enzyme glycerol-3-phosphate acyltransferase esterifies an acyl-group to the sn-1 position of sn-glycerol 3-phosphate to form 1-acyl-sn-glycerol 3-phosphate (lysophosphatidic acid or LPA). Third, the enzyme 1-acyl-sn-glycerol-3-phosphate acyltransferase converts LPA into phosphatidic acid (PA or 1,2-diacyl-sn-glycerol 3-phosphate) by esterifying an acyl-group to the sn-2 position of the glycerol backbone. PA is then transferred to the inner mitochondrial membrane to continue cardiolipin synthesis. Fourth, magnesium-dependent phosphatidate cytidylyltransferase catalyzes the conversion of PA into CDP-diacylglycerol. Fifth, CDP-diacylglycerol--glycerol-3-phosphate 3-phosphatidyltransferase synthesizes phosphatidylglycerophosphate (PGP). Sixth, phosphatidylglycerophosphatase and protein-tyrosine phosphatase dephosphorylates PGP to form phosphatidylglycerol (PG). Last, cardiolipin synthase catalyzes the synthesis of cardiolipin by transferring a phosphatidyl group from a second CDP-diacylglycerol to PG.

Steps
1. NADH + Dihydroxyacetone phosphate + Hydrogen Ion => NAD + Glycerol 3-phosphate; catalysed by Glycerol-3-phosphate dehydrogenase [NAD(+)], cytoplasmic (gpdh-2)
2. Tetradecanoyl-CoA + Glycerol 3-phosphate => Coenzyme A + LPA(14:0/0:0); catalysed by Probable glycerol-3-phosphate acyltransferase, mitochondrial (acl-6)
3. Palmityl-CoA + LPA(14:0/0:0) => Coenzyme A + PA(14:0/16:0); catalysed by Putative 1-acyl-sn-glycerol-3-phosphate acyltransferase acl-1 (acl-1)
4. Transport: PA(14:0/16:0) [Mitochondrial Outer Membrane] => PA(14:0/16:0) [Mitochondrial Inner Membrane]
5. Cytidine triphosphate + PA(14:0/16:0) => CDP-DG(14:0/16:0) + Pyrophosphate; catalysed by Phosphatidate cytidylyltransferase (cdgs-1); EC 2.7.7.41
6. CDP-DG(14:0/16:0) + Glycerol 3-phosphate => PGP(14:0/16:0) + Cytidine monophosphate; catalysed by CDP-diacylglycerol--glycerol-3-phosphate 3-phosphatidyltransferase (pgs-1); EC 2.7.8.5
7. PGP(14:0/16:0) + Water => PG(14:0/16:0) + Phosphate; catalysed by Uncharacterized protein (F13D11.3)
8. PG(14:0/16:0) + CDP-DG(18:0/20:5(5Z,8Z,11Z,14Z,17Z)) => Cytidine monophosphate + CL(14:0/16:0/18:0/20:5(5Z,8Z,11Z,14Z,17Z)); catalysed by Probable cardiolipin synthase (CMP-forming) (crls-1)

Linked pathways
Glycolysis via Dihydroxyacetone phosphate

Proteins
Probable glycerol-3-phosphate dehydrogenase 2 (gpdh-2, P34517); Probable cardiolipin synthase (CMP-forming) (crls-1, O01916); Uncharacterized protein (F13D11.3, Q19388); CDP-diacylglycerol--glycerol-3-phosphate 3-phosphatidyltransferase (pgs-1, Q9BL79); Phosphatidate cytidylyltransferase (cdgs-1, P53439); Putative 1-acyl-sn-glycerol-3-phosphate acyltransferase acl-1 (acl-1, Q93841); Probable glycerol-3-phosphate acyltransferase, mitochondrial (acl-6, Q22949)

Metabolites
CDP-DG(14:0/16:0); CDP-DG(18:0/20:5(5Z,8Z,11Z,14Z,17Z)); CL(14:0/16:0/18:0/20:5(5Z,8Z,11Z,14Z,17Z)); Coenzyme A; Cytidine monophosphate; Cytidine triphosphate; Dihydroxyacetone phosphate; Glycerol 3-phosphate; Hydrogen Ion; LPA(14:0/0:0); NAD; NADH; PA(14:0/16:0); PG(14:0/16:0); PGP(14:0/16:0); Palmityl-CoA; Phosphate; Pyrophosphate; Tetradecanoyl-CoA; Water